KBase model GCF_000565195.1: Riboflavin metabolism
Organism: Spiroplasma mirum ATCC 29335
9 reactions.
The model file names no subsystems; reactions are grouped by the subsystem or pathway that their identifiers have in BiGG, VMH, KEGG or MetaCyc, so a group may be only a fragment of its pathway.

- D-Ribulose5-phosphate → Formate + H+ + 3-4-dihydroxy-2-butanone4-phosphate in the cytosol. D-ribulose 5-phosphate formate-lyase (L-3,4-dihydroxybutan-2-one 4-phosphate-forming) (EC 4.1.99.12), no gene assigned. KEGG R07281.
- 4--1-D-Ribitylamino-5-aminouracil + 3-4-dihydroxy-2-butanone4-phosphate → 2 H2O + Phosphate + H+ + 6-7-Dimethyl-8--1-D-ribityllumazine in the cytosol. 5-amino-6-(D-ribitylamino)uracil butanedionetransferase (EC 2.5.1.78), no gene assigned. KEGG R04457.
- H+ + 2 6-7-Dimethyl-8--1-D-ribityllumazine → Riboflavin + 4--1-D-Ribitylamino-5-aminouracil in the cytosol. 6,7-Dimethyl-8-(1-D-ribityl)lumazine:6,7-dimethyl-8-(1-D-ribityl)lumazine 2,3-butanediyltransferase (EC 2.5.1.9), no gene assigned. KEGG R00066.
- Phosphate + Riboflavin → H2O + FMN in the cytosol. Riboflavin-5-phosphate phosphohydrolase (acid optimum) (EC 3.1.3.-, 3.1.3.102, 3.1.3.2), no gene assigned. KEGG R00548.
- AMP + FMN + 2 H+ → H2O + FAD in the cytosol. FAD nucleotidohydrolase (EC 3.6.1.18, 3.6.1.9), no gene assigned. KEGG R00160.
- 3 H2O + GTP → PPi + Formate + 3 H+ + 2,5-Diamino-6-(5'-phosphoribosylamino)-4-pyrimidineone in the cytosol. GTP 7,8-8,9-dihydrolase (diphosphate-forming) (EC 3.5.4.25), no gene assigned. KEGG R00425.
- H2O + H+ + 2,5-Diamino-6-(5'-phosphoribosylamino)-4-pyrimidineone → NH3 + 5-Amino-6--5-phosphoribosylaminouracil in the cytosol. 2,5-Diamino-6-hydroxy-4-(5-phosphoribosylamino)-pyrimidine 2-aminohydrolase (EC 3.5.4.26), no gene assigned. KEGG R03459.
- NADPH + H+ + 5-Amino-6--5-phosphoribosylaminouracil → NADP + 5-Amino-6--5-phosphoribitylaminouracil in the cytosol. 5-amino-6-(5-phosphoribitylamino)uracil:NADP+ 1'-oxidoreductase (EC 1.1.1.193), no gene assigned. KEGG R03458.
- H2O + 5-Amino-6--5-phosphoribitylaminouracil → Phosphate + 4--1-D-Ribitylamino-5-aminouracil in the cytosol. pyrimidine phosphatase (EC 3.1.3.-, 3.1.3.104), no gene assigned. KEGG R07280.